iCTH775 (maranasgroup/iCTH669): Valine, leucine and isoleucine degradation
Organism: an organism or community that the file does not name
4 reactions and 2 genes.
The model file names no subsystems; reactions are grouped by the subsystem or pathway that their identifiers have in BiGG, VMH, KEGG or MetaCyc, so a group may be only a fragment of its pathway.

1. Enoyl-coa hydratase, 3-Hydroxyisovaleryl-CoA forming, EC 4.2.1.17
   3 Hydroxyisovaleryl CoA c <=> Dimethylacryloyl CoA c + H2O_c + H plus c  (cytosol)
   Genes: CLO1313_RS11745_CDS_1 [CLO1313_RS11745]
   KEGG R04137

2. Aldehyde dehydrogenase (NAD+), EC 1.2.1.3
   H2O_c + 3 Oxo 2 methylpropanoate c + NAD_c => 2 H plus c + Methylmalonate_c + NADH_c  (cytosol)
   Genes: GenBank_Aldehyde_Dehydrogenase
   KEGG R03869

3. 2 Methylprop 2 enoyl CoA  2 Methylbut 2 enoyl CoA, EC 4.2.1.17
   2 methyl 3 hydroxy butyryl CoA c <=> Tiglyl CoA c + H2O_c  (cytosol)
   Genes: CLO1313_RS11745_CDS_1 [CLO1313_RS11745]
   KEGG R04204

4. Methylmalonate-semialdehyde dehydrogenase (acylating), EC 1.2.1.27
   CoA_c + 3 Oxo 2 methylpropanoate c + NAD_c => CO2_c + NADH_c + Propionyl CoA c  (cytosol)
   Rhea 31047, 31048, 31049, 31050; KEGG R00935; MetaNetX MNXR101666